Lysine biosynthesis in an organism or community that the file does not name
Subsystem of SRR9222354.asm1 (Gibbons-Lab/2021_microbiome_course_data), a genome-scale metabolic model of an organism or community that the file does not name. It holds 4 reactions and 5 genes.
The model file names no subsystems; reactions are grouped by the subsystem or pathway that their identifiers have in BiGG, VMH, KEGG or MetaCyc, so a group may be only a fragment of its pathway.

1. Dihydrodipicolinate reductase (NADH) reversible, EC 1.3.1.26
   2,3-Dihydrodipicolinate + H+ + NADH → NAD+ + 2,3,4,5-Tetrahydrodipicolinate  (cytosol)
   Genes: k79_41_99
   MetaNetX MNXR134417

2. L-2,3,4,5-tetrahydrodipicolinate N2-acetyltransferase, EC 2.3.1.-, 2.3.1.89
   Acetyl-CoA + H2O + 2,3,4,5-Tetrahydrodipicolinate ⇌ CoA + N-Acetyl-L-2-amino-6-oxopimelate  (cytosol)
   Genes: k79_41_100
   Rhea 13085, 13086; KEGG R04364; MetaNetX MNXR95864

3. E N-acetyl-L,L-diaminopimelate aminotransferase, EC 2.6.1.-
   L-Glutamate + N-Acetyl-L-2-amino-6-oxopimelate ⇌ 2-Oxoglutarate + N6-Acetyl-LL-2,6-diaminoheptanedioate  (cytosol)
   Genes: k79_67_110
   Rhea 25315, 25316; KEGG R04467; MetaNetX MNXR95434

4. N-acetyl-L,L-diaminopimelate deacetylase, EC 3.5.1.47
   H2O + N6-Acetyl-LL-2,6-diaminoheptanedioate ⇌ LL-2,6-Diaminoheptanedioate + Acetate  (cytosol)
   Genes: k79_117_3 or k79_39_62
   Rhea 20405, 20406; KEGG R02733; MetaNetX MNXR97140

Genes: k79_67_110, k79_117_3, k79_39_62, k79_41_99, k79_41_100